Pathway: Homologous recombination - Staphylococcus aureus subsp. aureus CN1 (CA-MRSA)
KEGG pathway saun03440
Organism: Staphylococcus aureus subsp. aureus CN1 (CA-MRSA) (Prokaryotes > Bacteria > Bacilli > Staphylococcus)
The steps and any description are KEGG's general ones. This genome's genes are matched to them by orthology.
Class: Genetic Information Processing > Replication and repair

Homologous recombination (HR) is essential for the accurate repair of DNA double-strand breaks (DSBs), potentially lethal lesions. HR takes place in the late S-G2 phase of the cell cycle and involves the generation of a single-stranded region of DNA, followed by strand invasion, formation of a Holliday junction, DNA synthesis using the intact strand as a template, branch migration and resolution. It is investigated that RecA/Rad51 family proteins play a central role. The breast cancer susceptibility protein Brca2 and the RecQ helicase BLM (Bloom syndrome mutated) are tumor suppressors that maintain genome integrity, at least in part, through HR.

[Genes]
SAKOR_01583: Single-stranded-DNA-specific exonuclease recJ [K07462; EC 3.1.-.-]
SAKOR_00364: Single-strand DNA binding protein [K03111]
SAKOR_01963: Single-strand DNA binding protein [K03111]
SAKOR_02064: Single-strand DNA binding protein [K03111]
SAKOR_00004: DNA replication and repair protein recF [K03629]
SAKOR_01513: DNA repair protein recO [K03584]
SAKOR_00463: Recombination protein recR [K06187]
SAKOR_01213: RecA protein [K03553]
SAKOR_01630: DNA polymerase I [K02335; EC 2.7.7.7]
SAKOR_01589: Holliday junction DNA helicase ruvA [K03550]
SAKOR_01588: Holliday junction DNA helicase ruvB [K03551; EC 5.6.2.4]
SAKOR_01154: ATP-dependent DNA helicase recG [K03655; EC 5.6.2.4]
SAKOR_01566: Exodeoxyribonuclease V alpha chain [K03581; EC 3.1.11.5]
SAKOR_01643: DNA polymerase III alpha subunit [K02337; EC 2.7.7.7]
SAKOR_01192: DNA polymerase III alpha subunit [K03763; EC 2.7.7.7]
SAKOR_00002: DNA polymerase III, beta chain [K02338; EC 2.7.7.7]
SAKOR_00461: DNA polymerase III subunit gamma/tau [K02343; EC 2.7.7.7]
SAKOR_01534: DNA polymerase III, delta subunit [K02340; EC 2.7.7.7]
SAKOR_00467: DNA polymerase III, delta' subunit [K02341; EC 2.7.7.7]
SAKOR_01853: DNA polymerase III alpha subunit [K02342; EC 2.7.7.7]
SAKOR_01139: Primosomal protein N' [K04066; EC 5.6.2.4]
